Fatty acid biosynthesis in Escherichia coli DEC7E
Subsystem of AGORA2 Escherichia coli DEC7E, a genome-scale metabolic model of Escherichia coli DEC7E, version 2.01. It holds 3 reactions and 2 genes.

- 3-Hydroxy-OPC4-CoA + Nicotinamide adenine dinucleotide <=> 3-Oxo-OPC4-CoA + proton + Nicotinamide adenine dinucleotide - reduced in the cytosol. 3-Hydroxy-OPC4-CoA :NAD+ Oxidoreductase, encoded by ECDEC7E_RS04255 or ECDEC7E_RS11120.
- 3-Hydroxy-OPC6-CoA + Nicotinamide adenine dinucleotide <=> 3-Oxo-OPC6-CoA + proton + Nicotinamide adenine dinucleotide - reduced in the cytosol. 3-Hydroxy-OPC6-CoA:NAD+ Oxidoreductase, encoded by ECDEC7E_RS04255 or ECDEC7E_RS11120.
- 3-Hydroxy-OPC8-CoA + Nicotinamide adenine dinucleotide <=> 3-Oxo-OPC8-CoA + proton + Nicotinamide adenine dinucleotide - reduced in the cytosol. 3-Hydroxy-OPC8-CoA:NAD+ Oxidoreductase, encoded by ECDEC7E_RS11120 or ECDEC7E_RS04255.

Genes: ECDEC7E_RS04255, ECDEC7E_RS11120